# Biosynthesis of nucleotide sugars - Kibdelosporangium phytohabitans
KEGG pathway kphy01250
Organism: Kibdelosporangium phytohabitans (Prokaryotes > Bacteria > Actinomycetota > Kibdelosporangium)
Derived from the reference map by orthology, which does not show that the pathway is active here.
Class: Pathway map

## UDP-MurNAc biosynthesis, Fru-6P => UDP-MurNAc (module M00995, complete in this genome)
(1) D-Fructose 6-phosphate => D-Glucosamine 6-phosphate. L-Glutamine + D-Fructose 6-phosphate <=> L-Glutamate + D-Glucosamine 6-phosphate (R00768, EC 2.6.1.16). Catalysed by glutamine---fructose-6-phosphate transaminase (isomerizing): AOZ06_02575, AOZ06_27550.
(2) D-Glucosamine 6-phosphate => alpha-D-Glucosamine 1-phosphate. alpha-D-Glucosamine 1-phosphate <=> D-Glucosamine 6-phosphate (R02060, EC 5.4.2.10). Catalysed by phosphoglucosamine mutase: AOZ06_49495.
(3) alpha-D-Glucosamine 1-phosphate => N-Acetyl-alpha-D-glucosamine 1-phosphate. Acetyl-CoA + alpha-D-Glucosamine 1-phosphate <=> CoA + N-Acetyl-alpha-D-glucosamine 1-phosphate (R05332, EC 2.3.1.157). Catalysed by bifunctional UDP-N-acetylglucosamine pyrophosphorylase / glucosamine-1-phosphate N-acetyltransferase: glmU (AOZ06_05820).
(4) N-Acetyl-alpha-D-glucosamine 1-phosphate => UDP-N-acetyl-alpha-D-glucosamine. UTP + N-Acetyl-alpha-D-glucosamine 1-phosphate <=> Diphosphate + UDP-N-acetyl-alpha-D-glucosamine (R00416, EC 2.7.7.23). Catalysed by bifunctional UDP-N-acetylglucosamine pyrophosphorylase / glucosamine-1-phosphate N-acetyltransferase: glmU.
(5) UDP-N-acetyl-alpha-D-glucosamine => UDP-N-acetyl-3-(1-carboxyvinyl)-D-glucosamine. Phosphoenolpyruvate + UDP-N-acetyl-alpha-D-glucosamine <=> UDP-N-acetyl-3-(1-carboxyvinyl)-D-glucosamine + Orthophosphate (R00660, EC 2.5.1.7). Catalysed by UDP-N-acetylglucosamine 1-carboxyvinyltransferase: AOZ06_46255.
(6) UDP-N-acetyl-3-(1-carboxyvinyl)-D-glucosamine => UDP-N-acetylmuramate. UDP-N-acetylmuramate + NAD+ <=> UDP-N-acetyl-3-(1-carboxyvinyl)-D-glucosamine + NADH + H+ (R03191, EC 1.3.1.98). Catalysed by UDP-N-acetylmuramate dehydrogenase: AOZ06_50625. Alternatively: UDP-N-acetylmuramate + NADP+ <=> UDP-N-acetyl-3-(1-carboxyvinyl)-D-glucosamine + NADPH + H+ (R03192, EC 1.3.1.98). Catalysed by UDP-N-acetylmuramate dehydrogenase: AOZ06_50625.

## dTDP-L-Rha biosynthesis, Glc-1P => dTDP-L-Rha (module M00793, complete in this genome)
(1) D-Glucose 1-phosphate => dTDP-glucose. dTTP + D-Glucose 1-phosphate <=> Diphosphate + dTDP-glucose (R02328, EC 2.7.7.24). Catalysed by glucose-1-phosphate thymidylyltransferase: AOZ06_22650, AOZ06_23345, AOZ06_32290, AOZ06_50125.
(2) dTDP-glucose => dTDP-4-oxo-6-deoxy-D-glucose. dTDP-glucose <=> dTDP-4-oxo-6-deoxy-D-glucose + H2O (R06513, EC 4.2.1.46). Catalysed by dTDP-glucose 4,6-dehydratase: AOZ06_23385, AOZ06_29650, AOZ06_48225.
(3) dTDP-4-oxo-6-deoxy-D-glucose <=> dTDP-4-dehydro-beta-L-rhamnose (R06514, EC 5.1.3.13). Catalysed by dTDP-4-dehydrorhamnose 3,5-epimerase: AOZ06_50985.
(4) dTDP-4-dehydro-beta-L-rhamnose => dTDP-L-rhamnose. dTDP-L-rhamnose + NADP+ <=> dTDP-4-dehydro-beta-L-rhamnose + NADPH + H+ (R02777, EC 1.1.1.133). Catalysed by dTDP-4-dehydrorhamnose reductase: AOZ06_48220.

## GDP-Man biosynthesis, Fru-6P => GDP-Man (module M01000, complete in this genome)
(1) D-Fructose 6-phosphate <=> D-Mannose 6-phosphate. D-Mannose 6-phosphate <=> D-Fructose 6-phosphate (R00772, EC 5.3.1.8). Catalysed by mannose-6-phosphate isomerase: AOZ06_45990, AOZ06_48095.
(2) D-Mannose 6-phosphate <=> D-Mannose 1-phosphate (R01818, EC 5.4.2.8). Catalysed by phosphomannomutase: manB (AOZ06_48110), AOZ06_48590.
(3) D-Mannose 1-phosphate => GDP-mannose. GTP + D-Mannose 1-phosphate <=> Diphosphate + GDP-mannose (R00885, EC 2.7.7.13). Catalysed by mannose-1-phosphate guanylyltransferase: AOZ06_48170.

## UDP-Gal biosynthesis, Gal => UDP-Gal (module M00554, complete in this genome)
(1) alpha-D-Galactose => alpha-D-Galactose 1-phosphate. ATP + alpha-D-Galactose <=> ADP + alpha-D-Galactose 1-phosphate (R01092, EC 2.7.1.6). Catalysed by galactokinase: AOZ06_14390, AOZ06_20990.
(2) alpha-D-Galactose 1-phosphate => UDP-alpha-D-galactose. UDP-glucose + alpha-D-Galactose 1-phosphate <=> D-Glucose 1-phosphate + UDP-alpha-D-galactose (R00955, EC 2.7.7.12). Catalysed by UDPglucose--hexose-1-phosphate uridylyltransferase: AOZ06_05465.

## UDP-Galf biosynthesis, UDP-Glc => UDP-Galf (module M01004, complete in this genome)
(1) UDP-glucose <=> UDP-alpha-D-galactose (R00291, EC 5.1.3.2). Catalysed by UDP-glucose 4-epimerase: AOZ06_00880, AOZ06_07190, AOZ06_09125, AOZ06_14385, AOZ06_50535, AOZ06_51120.
(2) UDP-alpha-D-galactose <=> UDP-alpha-D-galactofuranose (R00505, EC 5.4.99.9). Catalysed by UDP-galactopyranose mutase: AOZ06_00940.

## ADP-LDmanHep biosynthesis, sedoheptulose-7P => ADP-LDmanHep (module M00064, partly present)
(1) Sedoheptulose 7-phosphate <=> D-glycero-beta-D-manno-Heptose 7-phosphate (R05645, EC 5.3.1.28). Catalysed by D-sedoheptulose 7-phosphate isomerase: AOZ06_29605.
(2) D-glycero-beta-D-manno-Heptose 7-phosphate => D-glycero-beta-D-manno-Heptose 1,7-bisphosphate. Reaction R05646. No gene is listed for this step.
(3) D-glycero-beta-D-manno-Heptose 1,7-bisphosphate => D-glycero-beta-D-manno-Heptose 1-phosphate. D-glycero-beta-D-manno-Heptose 1,7-bisphosphate + H2O <=> D-glycero-beta-D-manno-Heptose 1-phosphate + Orthophosphate (R05647, EC 3.1.3.82). Catalysed by D-glycero-D-manno-heptose 1,7-bisphosphate phosphatase: AOZ06_29625.
(4) D-glycero-beta-D-manno-Heptose 1-phosphate => ADP-D-glycero-beta-D-manno-heptose. ATP + D-glycero-beta-D-manno-Heptose 1-phosphate <=> Diphosphate + ADP-D-glycero-beta-D-manno-heptose (R05644, EC 2.7.7.70). Catalysed by D-glycero-beta-D-manno-heptose 1-phosphate adenylyltransferase: AOZ06_29590.
(5) ADP-D-glycero-beta-D-manno-heptose => ADP-L-glycero-beta-D-manno-heptose. Reaction R05176. No gene is listed for this step.

## UDP-Glc biosynthesis, Glc => UDP-Glc (module M00549, partly present)
(1) alpha-D-Glucose => alpha-D-Glucose 6-phosphate. ATP + alpha-D-Glucose <=> ADP + alpha-D-Glucose 6-phosphate (R01786, EC 2.7.1.2). Catalysed by glucokinase: AOZ06_02150, AOZ06_13610, AOZ06_27585, AOZ06_52465. Alternatively: Polyphosphate + alpha-D-Glucose <=> Polyphosphate + alpha-D-Glucose 6-phosphate (R02189, EC 2.7.1.63). Catalysed by polyphosphate glucokinase: AOZ06_14615.
(2) alpha-D-Glucose 6-phosphate => D-Glucose 1-phosphate. Reaction R00959. No gene is listed for this step.
(3) D-Glucose 1-phosphate => UDP-glucose. UTP + D-Glucose 1-phosphate <=> Diphosphate + UDP-glucose (R00289, EC 2.7.7.9). Catalysed by UTP--glucose-1-phosphate uridylyltransferase: AOZ06_05555.

## dTDP-L-megosamine biosynthesis (module M00800, partly present)
(1) dTDP-4-oxo-6-deoxy-D-glucose => dTDP-3,4-dioxo-2,6-dideoxy-D-glucose. dTDP-4-oxo-6-deoxy-D-glucose <=> dTDP-3,4-dioxo-2,6-dideoxy-D-glucose + H2O (R05518, EC 4.2.1.159). Catalysed by dTDP-4-dehydro-6-deoxy-alpha-D-glucopyranose 2,3-dehydratase: AOZ06_22485, AOZ06_23375.
(2) dTDP-3,4-dioxo-2,6-dideoxy-D-glucose => dTDP-3-amino-2,3,6-trideoxy-4-keto-D-glucose. dTDP-3,4-dioxo-2,6-dideoxy-D-glucose + L-Glutamate <=> dTDP-3-amino-2,3,6-trideoxy-4-keto-D-glucose + 2-Oxoglutarate (R06631, EC 2.6.1.-). Catalysed by dTDP-3-amino-2,3,6-trideoxy-4-keto-D-glucose/dTDP-3-amino-3,4,6-trideoxy-alpha-D-glucose/dTDP-2,6-dideoxy-D-kanosamine transaminase: AOZ06_22490, AOZ06_23370.
(3) dTDP-3-amino-2,3,6-trideoxy-4-keto-D-glucose => dTDP-3-N,N-dimethylamino-2,3,6-trideoxy-4-keto-D-glucose. Reaction R11045. No gene is listed for this step.
(4) dTDP-3-N,N-dimethylamino-2,3,6-trideoxy-4-keto-D-glucose <=> dTDP-3-N,N-dimethylamino-4-oxo-2,3,6-trideoxy-L-allose (R11046, EC 5.1.3.-). Catalysed by 5-epimerase: AOZ06_22540, AOZ06_23380.
(5) dTDP-3-N,N-dimethylamino-4-oxo-2,3,6-trideoxy-L-allose => dTDP-L-megosamine. Reaction R11047. No gene is listed for this step.

## GDP-DDmanHep biosynthesis, sedoheptulose-7P => GDP-DDmanHep (module M01028, partly present)
(1) Sedoheptulose 7-phosphate <=> D-glycero-alpha-D-manno-Heptose 7-phosphate (R09769, EC 5.3.1.28). Catalysed by D-sedoheptulose 7-phosphate isomerase: AOZ06_29605.
(2) D-glycero-alpha-D-manno-Heptose 7-phosphate => D-glycero-alpha-D-manno-Heptose 1,7-bisphosphate. Reaction R09770. No gene is listed for this step.
(3) D-glycero-alpha-D-manno-Heptose 1,7-bisphosphate => D-glycero-alpha-D-manno-Heptose 1-phosphate. D-glycero-alpha-D-manno-Heptose 1,7-bisphosphate + H2O <=> D-glycero-alpha-D-manno-Heptose 1-phosphate + Orthophosphate (R09771, EC 3.1.3.83). Catalysed by D-glycero-D-manno-heptose 1,7-bisphosphate phosphatase: AOZ06_29625.
(4) D-glycero-alpha-D-manno-Heptose 1-phosphate => GDP-D-glycero-alpha-D-manno-heptose. Reaction R09772. No gene is listed for this step.

## Further reactions
* dTDP-3-methyl-4-oxo-2,6-dideoxy-D-glucose <=> dTDP-3-methyl-4-oxo-2,6-dideoxy-L-allose (R08934, EC 5.1.3.-). Catalysed by 5-epimerase: AOZ06_22540, AOZ06_23380.
* dTDP-4-oxo-2,6-dideoxy-D-allose <=> dTDP-4-oxo-2,6-dideoxy-L-mannose (R06433, EC 5.1.3.-). Catalysed by 5-epimerase: AOZ06_22540, AOZ06_23380.
* D-Glucose 1-phosphate => CDP-glucose. CTP + D-Glucose 1-phosphate <=> Diphosphate + CDP-glucose (R00956, EC 2.7.7.33). Catalysed by glucose-1-phosphate cytidylyltransferase: AOZ06_51000.
* UDP-N-acetyl-alpha-D-glucosamine => UDP-N-acetyl-2-amino-2-deoxy-D-glucuronate. UDP-N-acetyl-alpha-D-glucosamine + 2 NAD+ + H2O <=> UDP-N-acetyl-2-amino-2-deoxy-D-glucuronate + 2 NADH + 2 H+ (R00421, EC 1.1.1.136). Catalysed by UDP-N-acetyl-D-glucosamine dehydrogenase: AOZ06_47205.
* UDP-2-acetamido-3-amino-2,3-dideoxy-alpha-D-glucuronate => UDP-2,3-diacetamido-2,3-dideoxy-alpha-D-glucuronate. Acetyl-CoA + UDP-2-acetamido-3-amino-2,3-dideoxy-alpha-D-glucuronate <=> CoA + UDP-2,3-diacetamido-2,3-dideoxy-alpha-D-glucuronate (R10100, EC 2.3.1.201). Catalysed by UDP-2-acetamido-3-amino-2,3-dideoxy-glucuronate N-acetyltransferase: AOZ06_09145.
* GDP-4-dehydro-6-deoxy-D-mannose => GDP-4-amino-4,6-dideoxy-alpha-D-mannose. GDP-4-amino-4,6-dideoxy-alpha-D-mannose + 2-Oxoglutarate <=> GDP-4-dehydro-6-deoxy-D-mannose + L-Glutamate (R10460, EC 2.6.1.102). Catalysed by perosamine synthetase: AOZ06_00875, AOZ06_00905.
* dTDP-3-oxo-4,6-dideoxy-D-glucose => dTDP-3-amino-3,4,6-trideoxy-D-glucose. dTDP-3-oxo-4,6-dideoxy-D-glucose + L-Glutamate <=> dTDP-3-amino-3,4,6-trideoxy-D-glucose + 2-Oxoglutarate (R06426, EC 2.6.1.106). Catalysed by dTDP-3-amino-2,3,6-trideoxy-4-keto-D-glucose/dTDP-3-amino-3,4,6-trideoxy-alpha-D-glucose/dTDP-2,6-dideoxy-D-kanosamine transaminase: AOZ06_22490, AOZ06_23370.
* dTDP-3-oxo-2,6-dideoxy-D-glucose <=> dTDP-2,6-dideoxy-D-kanosamine (R08928). Catalysed by dTDP-3-amino-2,3,6-trideoxy-4-keto-D-glucose/dTDP-3-amino-3,4,6-trideoxy-alpha-D-glucose/dTDP-2,6-dideoxy-D-kanosamine transaminase: AOZ06_22490, AOZ06_23370.
* 1,6-Anhydro-N-acetyl-beta-muramate => N-Acetylmuramic acid 6-phosphate. ATP + 1,6-Anhydro-N-acetyl-beta-muramate + H2O <=> ADP + N-Acetylmuramic acid 6-phosphate (R12755, EC 2.7.1.170). Catalysed by anhydro-N-acetylmuramic acid kinase: AOZ06_44910.
* UDP-glucose => UDP-glucuronate. UDP-glucose + H2O + 2 NAD+ <=> UDP-glucuronate + 2 NADH + 2 H+ (R00286, EC 1.1.1.22). Catalysed by UDPglucose 6-dehydrogenase: AOZ06_00385, AOZ06_29630, AOZ06_50825.
* UDP-N-acetyl-D-mannosamine => UDP-N-acetyl-D-mannosaminouronate. UDP-N-acetyl-D-mannosamine + 2 NAD+ + H2O <=> UDP-N-acetyl-D-mannosaminouronate + 2 NADH + 2 H+ (R03317, EC 1.1.1.336). Catalysed by UDP-N-acetyl-D-mannosaminuronic acid dehydrogenase: AOZ06_07185.
* dTDP-3-amino-2,3,6-trideoxy-4-keto-D-glucose => dTDP-3-amino-2,3,6-trideoxy-C-methyl-D-erythro-hexopyranos-4-ulose. dTDP-3-amino-2,3,6-trideoxy-4-keto-D-glucose + S-Adenosyl-L-methionine <=> dTDP-3-amino-2,3,6-trideoxy-C-methyl-D-erythro-hexopyranos-4-ulose + S-Adenosyl-L-homocysteine (R06627). Catalysed by methylation protein EvaC: AOZ06_22645, AOZ06_23360.
* dTDP-3-amino-2,3,6-trideoxy-C-methyl-D-erythro-hexopyranos-4-ulose <=> dTDP-L-4-oxovancosamine (R06628, EC 5.1.3.-). Catalysed by 5-epimerase: AOZ06_22540, AOZ06_23380.
* dTDP-3-amino-2,3,6-trideoxy-4-keto-D-glucose <=> dTDP-3-amino-4-oxo-2,3,6-trideoxy-L-allose (R11138). Catalysed by 5-epimerase: AOZ06_22540, AOZ06_23380.
* D-Glucose 1-phosphate => ADP-glucose. ATP + D-Glucose 1-phosphate <=> Diphosphate + ADP-glucose (R00948, EC 2.7.7.27). Catalysed by glucose-1-phosphate adenylyltransferase: AOZ06_06805.
* dTDP-6-deoxy-beta-L-talose <=> dTDP-L-rhamnose (R10279, EC 5.1.3.25). Catalysed by dTDP-L-rhamnose 4-epimerase: AOZ06_04535, AOZ06_05520, AOZ06_32190.
* alpha-D-Glucose 6-phosphate <=> D-Fructose 6-phosphate (R13199, EC 5.3.1.9). Catalysed by glucose-6-phosphate isomerase: AOZ06_36310.
* UDP-L-arabinose <=> UDP-L-arabinofuranose (R09009, EC 5.4.99.9). Catalysed by UDP-galactopyranose mutase: AOZ06_00940.
* D-Fructose => D-Fructose 6-phosphate. ATP + D-Fructose <=> ADP + D-Fructose 6-phosphate (R00760, EC 2.7.1.4). Catalysed by fructokinase: AOZ06_03395.

## Modules complete in this genome
* UDP-Gal biosynthesis, Gal => UDP-Gal (M00554)
* dTDP-L-Rha biosynthesis, Glc-1P => dTDP-L-Rha (M00793)
* UDP-GlcNAc biosynthesis, prokaryotes, Fru-6P => UDP-GlcNAc (M00909)
* UDP-MurNAc biosynthesis, Fru-6P => UDP-MurNAc (M00995)
* UDP-Galf biosynthesis, UDP-Glc => UDP-Galf (M01004)
* GDP-Man biosynthesis, Fru-6P => GDP-Man (M01000)
